# Microbial metabolism in diverse environments - Novosphingobium rhizosphaerae
KEGG pathway nrz01120
Organism: Novosphingobium rhizosphaerae (Prokaryotes > Bacteria > Alphaproteobacteria > Novosphingobium)
Derived from the reference map by orthology, which does not show that the pathway is active here.
Only part of this genome's gene assignments is listed here.
Class: Pathway map

[Entner-Doudoroff pathway, glucose-6P => glyceraldehyde-3P + pyruvate (module M00008, partly present)]
1. beta-D-Glucose 6-phosphate <=> D-Glucono-1,5-lactone 6-phosphate. beta-D-Glucose 6-phosphate + NADP+ <=> D-Glucono-1,5-lactone 6-phosphate + NADPH + H+ (R02736, EC 1.1.1.363, 1.1.1.49). Catalysed by glucose-6-phosphate 1-dehydrogenase: zwf (R9J51_13340).
2. D-Glucono-1,5-lactone 6-phosphate <=> 6-Phospho-D-gluconate. Reaction R02035.
3. 6-Phospho-D-gluconate <=> 2-Dehydro-3-deoxy-6-phospho-D-gluconate. 6-Phospho-D-gluconate <=> 2-Dehydro-3-deoxy-6-phospho-D-gluconate + H2O (R02036, EC 4.2.1.12). Catalysed by phosphogluconate dehydratase: edd (R9J51_13350).
4. 2-Dehydro-3-deoxy-6-phospho-D-gluconate <=> D-Glyceraldehyde 3-phosphate + Pyruvate (R05605, EC 4.1.2.14). Catalysed by 2-dehydro-3-deoxyphosphogluconate aldolase / (4S)-4-hydroxy-2-oxoglutarate aldolase: eda (R9J51_17155).

[Further reactions]
* Acetyl-CoA <=> Malonyl-CoA. ATP + Acetyl-CoA + HCO3- <=> ADP + Orthophosphate + Malonyl-CoA (R00742, EC 6.4.1.2). Catalysed by acetyl-CoA carboxylase carboxyl transferase subunit beta: accD (R9J51_10135).
* (R)-Methylmalonyl-CoA <=> Succinyl-CoA (R00833, EC 5.4.99.2). Catalysed by methylmalonyl-CoA mutase: scpA (R9J51_04935).
* Fumarate <=> (S)-Malate. (S)-Malate <=> Fumarate + H2O (R01082, EC 4.2.1.2). Catalysed by fumarate hydratase, class II: fumC (R9J51_01280).
* Pyruvate <=> Phosphoenolpyruvate. ATP + Pyruvate + Orthophosphate <=> AMP + Phosphoenolpyruvate + Diphosphate (R00206, EC 2.7.9.1). Catalysed by pyruvate, orthophosphate dikinase: ppdK (R9J51_11630).
* Succinate <=> Succinyl-CoA. ATP + Succinate + CoA <=> ADP + Orthophosphate + Succinyl-CoA (R00405, EC 6.2.1.5). Catalysed by succinyl-CoA synthetase alpha subunit: sucD (R9J51_02745); succinyl-CoA synthetase beta subunit: sucC (R9J51_02740).
* 2-Oxoglutarate <=> L-Glutamate. L-Glutamate + NADP+ + H2O <=> 2-Oxoglutarate + Ammonia + NADPH + H+ (R00248, EC 1.4.1.13). Catalysed by glutamate synthase (NADPH) large chain: gltB (R9J51_01170).
* 3-Phospho-D-glyceroyl phosphate <=> D-Glyceraldehyde 3-phosphate. D-Glyceraldehyde 3-phosphate + Orthophosphate + NAD+ <=> 3-Phospho-D-glyceroyl phosphate + NADH + H+ (R01061, EC 1.2.1.12). Catalysed by glyceraldehyde 3-phosphate dehydrogenase (phosphorylating): gap (R9J51_12390).
* D-Glyceraldehyde 3-phosphate <=> Glycerone phosphate (R01015, EC 5.3.1.1). Catalysed by triosephosphate isomerase (TIM): tpiA (R9J51_12055).
* beta-D-Glucose 6-phosphate <=> D-Glucono-1,5-lactone 6-phosphate. beta-D-Glucose 6-phosphate + NAD+ <=> D-Glucono-1,5-lactone 6-phosphate + NADH + H+ (R10907, EC 1.1.1.363). Catalysed by glucose-6-phosphate 1-dehydrogenase: zwf.
* Acetate <=> Acetyl-CoA. ATP + Acetate + CoA <=> AMP + Diphosphate + Acetyl-CoA (R00235, EC 6.2.1.1). Catalysed by acetyl-CoA synthetase: acs (R9J51_07980).
* 10-Formyltetrahydrofolate <=> 5,10-Methenyltetrahydrofolate. 5,10-Methenyltetrahydrofolate + H2O <=> 10-Formyltetrahydrofolate + H+ (R01655, EC 3.5.4.9). Catalysed by methylenetetrahydrofolate dehydrogenase (NADP+) / methenyltetrahydrofolate cyclohydrolase: folD (R9J51_03120).
* 5,10-Methenyltetrahydrofolate <=> 5,10-Methylenetetrahydrofolate. 5,10-Methylenetetrahydrofolate + NADP+ <=> 5,10-Methenyltetrahydrofolate + NADPH (R01220, EC 1.5.1.5). Catalysed by methylenetetrahydrofolate dehydrogenase (NADP+) / methenyltetrahydrofolate cyclohydrolase: folD.
* Oxaloacetate <=> Phosphoenolpyruvate. ATP + Oxaloacetate <=> ADP + Phosphoenolpyruvate + CO2 (R00341, EC 4.1.1.49). Catalysed by phosphoenolpyruvate carboxykinase (ATP): R9J51_19580.
* Sulfate <=> Adenylyl sulfate. ATP + Sulfate <=> Diphosphate + Adenylyl sulfate (R00529, EC 2.7.7.4). Catalysed by bifunctional enzyme CysN/CysC: cysN (R9J51_17230); sulfate adenylyltransferase subunit 2: cysD (R9J51_17235).
* Adenylyl sulfate <=> 3'-Phosphoadenylyl sulfate. ATP + Adenylyl sulfate <=> ADP + 3'-Phosphoadenylyl sulfate (R00509, EC 2.7.1.25). Catalysed by bifunctional enzyme CysN/CysC: cysN.
* Nitrite <=> Ammonia. Ammonia + 3 NAD+ + 2 H2O <=> Nitrite + 3 NADH + 3 H+ (R00787, EC 1.7.1.4). Catalysed by nitrite reductase [NAD(P)H] large subunit: nirB (R9J51_21765).
* Nitrite <=> Ammonia. Ammonia + 3 NADP+ + 2 H2O <=> Nitrite + 3 NADPH + 3 H+ (R00789, EC 1.7.1.4). Catalysed by nitrite reductase [NAD(P)H] large subunit: nirB.
* Acetaldehyde <=> Acetate. Acetaldehyde + NADP+ + H2O <=> Acetate + NADPH + H+ (R00711, EC 1.2.1.-). Catalysed by aldehyde dehydrogenase: adh (R9J51_07825).
* Pyruvate <=> Phosphoenolpyruvate. ATP + Pyruvate <=> ADP + Phosphoenolpyruvate (R00200, EC 2.7.1.40). Catalysed by pyruvate kinase: pyk (R9J51_00565).
* Pyruvate <=> Acetyl-CoA. Pyruvate + CoA + NAD+ <=> Acetyl-CoA + CO2 + NADH + H+ (R00209, EC 1.2.1.104). Catalysed by dihydrolipoyl dehydrogenase: lpdA (R9J51_09570), lpdA (R9J51_12525).
* L-Glutamate <=> L-Glutamine. 2 L-Glutamate + NADP+ <=> L-Glutamine + 2-Oxoglutarate + NADPH + H+ (R00114, EC 1.4.1.13). Catalysed by glutamate synthase (NADPH) large chain: gltB.
* 2-Oxoglutarate <=> Succinyl-CoA. 2-Oxoglutarate + CoA + NAD+ <=> Succinyl-CoA + CO2 + NADH + H+ (R08549, EC 1.2.1.105). Catalysed by dihydrolipoyl dehydrogenase: lpdA.
* L-Glutamate <=> L-Glutamyl-tRNA(Glu). tRNA(Glu) + L-Glutamate + ATP <=> L-Glutamyl-tRNA(Glu) + Diphosphate + AMP (R05578, EC 6.1.1.17). Catalysed by glutamyl-tRNA synthetase: gltX (R9J51_02900), gltX (R9J51_11985).
* 5-Aminolevulinate <=> Porphobilinogen. 2 5-Aminolevulinate <=> Porphobilinogen + 2 H2O (R00036, EC 4.2.1.24). Catalysed by porphobilinogen synthase: hemB (R9J51_03655).
* 2-Phospho-D-glycerate <=> 3-Phospho-D-glycerate (R01518, EC 5.4.2.11). Catalysed by 2,3-bisphosphoglycerate-dependent phosphoglycerate mutase: gpmA (R9J51_04570).
* 4-Maleylacetoacetate <=> 4-Fumarylacetoacetate (R03181, EC 5.2.1.2). Catalysed by maleylacetoacetate isomerase: maiA (R9J51_16670).
* 4-Hydroxybenzoate <=> 3,4-Dihydroxybenzoate. 4-Hydroxybenzoate + Oxygen + NADPH + H+ <=> 3,4-Dihydroxybenzoate + NADP+ + H2O (R01298, EC 1.14.13.2). Catalysed by p-hydroxybenzoate 3-monooxygenase: pobA (R9J51_10610).
* Xanthine <=> Urate. Xanthine + NAD+ + H2O <=> Urate + NADH + H+ (R02103, EC 1.17.1.4). Catalysed by xanthine dehydrogenase YagT iron-sulfur-binding subunit: R9J51_16755.
* Urea <=> HCO3- + Ammonia. Urea + 2 H2O <=> HCO3- + 2 Ammonia (R13420, EC 3.5.1.5). Catalysed by urease subunit alpha: ureC (R9J51_20690).
* Ammonia <=> L-Glutamine. ATP + L-Glutamate + Ammonia <=> ADP + Orthophosphate + L-Glutamine (R00253, EC 6.3.1.2). Catalysed by glutamine synthetase: glnA (R9J51_18460).
* O-Phospho-L-serine <=> L-Serine. O-Phospho-L-serine + H2O <=> L-Serine + Orthophosphate (R00582, EC 3.1.3.3). Catalysed by phosphoserine phosphatase: serB (R9J51_11295).
* D-Glucose 1-phosphate <=> alpha-D-Glucose 6-phosphate (R00959, EC 5.4.2.2). Catalysed by phosphoglucomutase: R9J51_10525.
* L-Rhamnose <=> L-Rhamnulose (R02437, EC 5.3.1.14). Catalysed by L-rhamnose isomerase / sugar isomerase: rhaI (R9J51_12680).
* N-Succinyl-LL-2,6-diaminoheptanedioate <=> LL-2,6-Diaminoheptanedioate. N-Succinyl-LL-2,6-diaminoheptanedioate + H2O <=> Succinate + LL-2,6-Diaminoheptanedioate (R02734, EC 3.5.1.18). Catalysed by succinyl-diaminopimelate desuccinylase: dapE (R9J51_04680).
* 2,3,4,5-Tetrahydrodipicolinate <=> (2S,4S)-4-Hydroxy-2,3,4,5-tetrahydrodipicolinate. 2,3,4,5-Tetrahydrodipicolinate + NAD+ + H2O <=> (2S,4S)-4-Hydroxy-2,3,4,5-tetrahydrodipicolinate + NADH + H+ (R04198, EC 1.17.1.8). Catalysed by 4-hydroxy-tetrahydrodipicolinate reductase: dapB (R9J51_02180).
* 2,3,4,5-Tetrahydrodipicolinate <=> (2S,4S)-4-Hydroxy-2,3,4,5-tetrahydrodipicolinate. 2,3,4,5-Tetrahydrodipicolinate + NADP+ + H2O <=> (2S,4S)-4-Hydroxy-2,3,4,5-tetrahydrodipicolinate + NADPH + H+ (R04199, EC 1.17.1.8). Catalysed by 4-hydroxy-tetrahydrodipicolinate reductase: dapB.
* 2,3,4,5-Tetrahydrodipicolinate <=> N-Succinyl-2-L-amino-6-oxoheptanedioate. Succinyl-CoA + 2,3,4,5-Tetrahydrodipicolinate + H2O <=> CoA + N-Succinyl-2-L-amino-6-oxoheptanedioate (R04365, EC 2.3.1.117). Catalysed by 2,3,4,5-tetrahydropyridine-2,6-dicarboxylate N-succinyltransferase: dapD (R9J51_13170).
* 1,2,3-Trihydroxybenzene <=> Phloroglucinol (R04297, EC 5.4.4.9). Catalysed by pyrogallol-phloroglucinol isomerase small subunit: R9J51_15035.
